# De Novo Triacylglycerol Biosynthesis TG(14:1(9Z)/22:1(13Z)/18:2(9Z,12Z)) (SMP0154257)

Organism: Bos taurus
Category: Metabolite Pathway / Metabolic
Propagated by homology from SMP0020907

## Summary
A triglyceride (TG, triacylglycerol, TAG, or triacylglyceride) is an ester derived from glycerol and three fatty acids. Triglycerides are the main constituents of body fat in humans and other animals, as well as vegetable fat. They are also present in the blood to enable the bidirectional transference of adipose fat and blood glucose from the liver, and are a major component of human skin oils. (Wikipedia) De novo biosynthesis of triglycerides is also known as the phosphatidic acid pathway, and it is mainly associated with the liver and adipose tissue. All membrane-localized enzymes are coloured dark green in the image. First, dihydroxyacetone phosphate (or glycerone phosphate) from glycolysis is used by the cytosolic enzyme glycerol-3-phosphate dehydrogenase [NAD(+)] to synthesize sn-glycerol 3-phosphate. Second, the mitochondrial outer membrane enzyme glycerol-3-phosphate acyltransferase esterifies an acyl-group to the sn-1 position of sn-glycerol 3-phosphate to form 1-acyl-sn-glycerol 3-phosphate (lysophosphatidic acid or LPA). The next three steps are localized to the endoplasmic reticulum membrane. The enzyme 1-acyl-sn-glycerol-3-phosphate acyltransferase converts LPA into phosphatidic acid (1,2-diacyl-sn-glycerol 3-phosphate) by esterifying an acyl-group to the sn-2 position of the glycerol backbone. Next, magnesium-dependent phosphatidate phosphatase catalyzes the conversion of phosphatidic acid into diacylglycerol. Last, the enzyme diacylglycerol O-acyltransferase synthesizes triacylglycerol from diacylglycerol and a fatty acyl-CoA.

## Reactions among these elements
1. Dihydroxyacetone phosphate + NADH => Glycerol 3-phosphate + NAD; catalyst: Glycerol-3-phosphate dehydrogenase [NAD(+)], cytoplasmic (GPD1)
2. Myristoleoyl-CoA + Glycerol 3-phosphate => Coenzyme A + LysoPA(14:1(9Z)/0:0); catalyst: Glycerol-3-phosphate acyltransferase (GNPAT)
3. LysoPA(14:1(9Z)/0:0) + Erucoyl-CoA => Coenzyme A + PA(14:1(9Z)/22:1(13Z)); catalyst: 1-Acyl-sn-glycerol-3-phosphate acyltransferase (AGPAT1)
4. PA(14:1(9Z)/22:1(13Z)) + Water => DG(14:1(9Z)/22:1(13Z)/0:0) + Phosphate; catalyst: Phosphatidate phosphatase
5. DG(14:1(9Z)/22:1(13Z)/0:0) + Linoleoyl-CoA => TG(14:1(9Z)/22:1(13Z)/18:2(9Z,12Z)) + Coenzyme A; catalyst: Diacylglycerol O-acyltransferase

## Proteins
Glycerol-3-phosphate dehydrogenase [NAD(+)], cytoplasmic (GPD1, Q5EA88)

## Metabolites
Coenzyme A; DG(14:1(9Z)/22:1(13Z)/0:0); Dihydroxyacetone phosphate; Erucoyl-CoA; Glycerol 3-phosphate; Hydrogen Ion; Linoleoyl-CoA; LysoPA(14:1(9Z)/0:0); Myristoleoyl-CoA; NAD; NADH; PA(14:1(9Z)/22:1(13Z)); Phosphate; TG(14:1(9Z)/22:1(13Z)/18:2(9Z,12Z)); Water

## References
PMID 16305752, PMID 16276094, PMID 11860120, PMID 19393038, PMID 11827942, PMID 12077321